Biosynthesis of nucleotide sugars - Virgibacillus phasianinus
KEGG pathway vil01250
Organism: Virgibacillus phasianinus (Prokaryotes > Bacteria > Bacilli > Virgibacillus)
Projected from a reference pathway through KEGG orthologs, so not all of it need apply to this organism.
Class: Pathway map

UDP-MurNAc biosynthesis, Fru-6P => UDP-MurNAc (module M00995, complete in this genome):
(1) D-Fructose 6-phosphate => D-Glucosamine 6-phosphate. L-Glutamine + D-Fructose 6-phosphate <=> L-Glutamate + D-Glucosamine 6-phosphate (R00768, EC 2.6.1.16). Catalysed by glutamine---fructose-6-phosphate transaminase (isomerizing): glmS (CFK37_04915).
(2) D-Glucosamine 6-phosphate => alpha-D-Glucosamine 1-phosphate. alpha-D-Glucosamine 1-phosphate <=> D-Glucosamine 6-phosphate (R02060, EC 5.4.2.10). Catalysed by phosphoglucosamine mutase: CFK37_04945.
(3) alpha-D-Glucosamine 1-phosphate => N-Acetyl-alpha-D-glucosamine 1-phosphate. Acetyl-CoA + alpha-D-Glucosamine 1-phosphate <=> CoA + N-Acetyl-alpha-D-glucosamine 1-phosphate (R05332, EC 2.3.1.157). Catalysed by bifunctional UDP-N-acetylglucosamine pyrophosphorylase / glucosamine-1-phosphate N-acetyltransferase: glmU (CFK37_05850).
(4) N-Acetyl-alpha-D-glucosamine 1-phosphate => UDP-N-acetyl-alpha-D-glucosamine. UTP + N-Acetyl-alpha-D-glucosamine 1-phosphate <=> Diphosphate + UDP-N-acetyl-alpha-D-glucosamine (R00416, EC 2.7.7.23). Catalysed by bifunctional UDP-N-acetylglucosamine pyrophosphorylase / glucosamine-1-phosphate N-acetyltransferase: glmU.
(5) UDP-N-acetyl-alpha-D-glucosamine => UDP-N-acetyl-3-(1-carboxyvinyl)-D-glucosamine. Phosphoenolpyruvate + UDP-N-acetyl-alpha-D-glucosamine <=> UDP-N-acetyl-3-(1-carboxyvinyl)-D-glucosamine + Orthophosphate (R00660, EC 2.5.1.7). Catalysed by UDP-N-acetylglucosamine 1-carboxyvinyltransferase: CFK37_07760, murA (CFK37_07920).
(6) UDP-N-acetyl-3-(1-carboxyvinyl)-D-glucosamine => UDP-N-acetylmuramate. UDP-N-acetylmuramate + NAD+ <=> UDP-N-acetyl-3-(1-carboxyvinyl)-D-glucosamine + NADH + H+ (R03191, EC 1.3.1.98). Catalysed by UDP-N-acetylmuramate dehydrogenase: CFK37_04095. Alternatively: UDP-N-acetylmuramate + NADP+ <=> UDP-N-acetyl-3-(1-carboxyvinyl)-D-glucosamine + NADPH + H+ (R03192, EC 1.3.1.98). Catalysed by UDP-N-acetylmuramate dehydrogenase: CFK37_04095.

UDP-Glc biosynthesis, Glc => UDP-Glc (module M00549, complete in this genome):
(1) alpha-D-Glucose => alpha-D-Glucose 6-phosphate. ATP + alpha-D-Glucose <=> ADP + alpha-D-Glucose 6-phosphate (R01786, EC 2.7.1.2). Catalysed by glucokinase: CFK37_08465, CFK37_14095.
(2) alpha-D-Glucose 6-phosphate => D-Glucose 1-phosphate. D-Glucose 1-phosphate <=> alpha-D-Glucose 6-phosphate (R00959, EC 5.4.2.2). Catalysed by phosphoglucomutase: CFK37_07520.
(3) D-Glucose 1-phosphate => UDP-glucose. UTP + D-Glucose 1-phosphate <=> Diphosphate + UDP-glucose (R00289, EC 2.7.7.9). Catalysed by UTP--glucose-1-phosphate uridylyltransferase: galU (CFK37_16970).

UDP-Gal biosynthesis, Gal => UDP-Gal (module M00554, complete in this genome):
(1) alpha-D-Galactose => alpha-D-Galactose 1-phosphate. ATP + alpha-D-Galactose <=> ADP + alpha-D-Galactose 1-phosphate (R01092, EC 2.7.1.6). Catalysed by galactokinase: CFK37_08430.
(2) alpha-D-Galactose 1-phosphate => UDP-alpha-D-galactose. UDP-glucose + alpha-D-Galactose 1-phosphate <=> D-Glucose 1-phosphate + UDP-alpha-D-galactose (R00955, EC 2.7.7.12). Catalysed by UDPglucose--hexose-1-phosphate uridylyltransferase: galT (CFK37_08420).

dTDP-L-Rha biosynthesis, Glc-1P => dTDP-L-Rha (module M00793, partly present):
(1) D-Glucose 1-phosphate => dTDP-glucose. dTTP + D-Glucose 1-phosphate <=> Diphosphate + dTDP-glucose (R02328, EC 2.7.7.24). Catalysed by glucose-1-phosphate thymidylyltransferase: rfbA (CFK37_10735).
(2) dTDP-glucose => dTDP-4-oxo-6-deoxy-D-glucose. dTDP-glucose <=> dTDP-4-oxo-6-deoxy-D-glucose + H2O (R06513, EC 4.2.1.46). Catalysed by dTDP-glucose 4,6-dehydratase: rfbB (CFK37_10730).
(3) dTDP-4-oxo-6-deoxy-D-glucose => dTDP-4-dehydro-beta-L-rhamnose. Reaction R06514. No gene is listed for this step.
(4) dTDP-4-dehydro-beta-L-rhamnose => dTDP-L-rhamnose. dTDP-L-rhamnose + NADP+ <=> dTDP-4-dehydro-beta-L-rhamnose + NADPH + H+ (R02777, EC 1.1.1.133). Catalysed by dTDP-4-dehydrorhamnose reductase: CFK37_07545.

UDP-L-FucNAc biosynthesis, UDP-GlcNAc => UDP-L-FucNAc (module M00923, partly present):
(1) UDP-N-acetyl-alpha-D-glucosamine => UDP-2-acetamido-2,6-dideoxy-beta-L-arabino-hexos-4-ulose. UDP-N-acetyl-alpha-D-glucosamine <=> UDP-2-acetamido-2,6-dideoxy-beta-L-arabino-hexos-4-ulose + H2O (R09697, EC 4.2.1.115). Catalysed by UDP-N-acetylglucosamine 4,6-dehydratase: CFK37_02100.
(2) UDP-2-acetamido-2,6-dideoxy-beta-L-arabino-hexos-4-ulose <=> UDP-2-acetamido-2,6-dideoxy-beta-L-lyxo-4-hexulose (R12553, EC 1.1.1.367). Catalysed by UDP-2-acetamido-2,6-beta-L-arabino-hexul-4-ose reductase: CFK37_02115.
(3) UDP-2-acetamido-2,6-dideoxy-beta-L-lyxo-4-hexulose => UDP-2-acetamido-2,6-dideoxy-beta-L-talose. UDP-2-acetamido-2,6-dideoxy-beta-L-lyxo-4-hexulose + NADPH + H+ <=> UDP-2-acetamido-2,6-dideoxy-beta-L-talose + NADP+ (R12552, EC 1.1.1.367). Catalysed by UDP-2-acetamido-2,6-beta-L-arabino-hexul-4-ose reductase: CFK37_02115.
(4) UDP-2-acetamido-2,6-dideoxy-beta-L-talose <=> UDP-N-acetyl-beta-L-fucosamine. Reaction R10676. No gene is listed for this step.

UDP-GalNAcA biosynthesis, UDP-GlcNAc => UDP-GalNAcA (module M01036, partly present):
(1) UDP-N-acetyl-alpha-D-glucosamine => UDP-N-acetyl-2-amino-2-deoxy-D-glucuronate. UDP-N-acetyl-alpha-D-glucosamine + 2 NAD+ + H2O <=> UDP-N-acetyl-2-amino-2-deoxy-D-glucuronate + 2 NADH + 2 H+ (R00421, EC 1.1.1.136). Catalysed by UDP-N-acetyl-D-glucosamine/UDP-N-acetyl-D-galactosamine dehydrogenase: CFK37_08995.
(2) UDP-N-acetyl-2-amino-2-deoxy-D-glucuronate <=> UDP-N-acetyl-D-galactosaminuronic acid. Reaction R08706. No gene is listed for this step.
(3) From the substrate of step 1: UDP-N-acetyl-alpha-D-glucosamine <=> UDP-N-acetyl-D-galactosamine. Reaction R00418. No gene is listed for this step.
(4) UDP-N-acetyl-D-galactosamine => UDP-N-acetyl-D-galactosaminuronic acid. UDP-N-acetyl-D-galactosamine + 2 NAD+ + H2O <=> UDP-N-acetyl-D-galactosaminuronic acid + 2 NADH + 2 H+ (R06894, EC 1.1.1.-). Catalysed by UDP-N-acetyl-D-glucosamine/UDP-N-acetyl-D-galactosamine dehydrogenase: CFK37_08995.

Further reactions:
* UDP-N-acetyl-alpha-D-glucosamine => UDP-2-acetamido-4-dehydro-2,6-dideoxyglucose. UDP-N-acetyl-alpha-D-glucosamine <=> UDP-2-acetamido-4-dehydro-2,6-dideoxyglucose + H2O (R10266, EC 4.2.1.135). Catalysed by UDP-N-acetylglucosamine 4,6-dehydratase: CFK37_08960, CFK37_16975.
* UDP-N-acetyl-2-amino-2-deoxy-D-glucuronate => UDP-2-acetamido-2-deoxy-alpha-D-ribo-hex-3-uluronate. UDP-N-acetyl-2-amino-2-deoxy-D-glucuronate + NAD+ <=> UDP-2-acetamido-2-deoxy-alpha-D-ribo-hex-3-uluronate + NADH + H+ (R10140, EC 1.1.1.335). Catalysed by UDP-N-acetyl-2-amino-2-deoxyglucuronate dehydrogenase: CFK37_01455, CFK37_01460.
* D-Fructose 6-phosphate <=> D-Mannose 6-phosphate. D-Mannose 6-phosphate <=> D-Fructose 6-phosphate (R00772, EC 5.3.1.8). Catalysed by mannose-6-phosphate isomerase: manA (CFK37_10260).
* dTDP-4-oxo-6-deoxy-D-glucose => dTDP-4-amino-4,6-dideoxy-D-galactose. dTDP-4-amino-4,6-dideoxy-D-galactose + 2-Oxoglutarate <=> dTDP-4-oxo-6-deoxy-D-glucose + L-Glutamate (R04438, EC 2.6.1.59). Catalysed by dTDP-4-amino-4,6-dideoxygalactose transaminase: CFK37_10710.
* UDP-glucuronate <=> UDP-D-galacturonate (R01385, EC 5.1.3.6). Catalysed by UDP-glucuronate 4-epimerase: CFK37_08990.
* UDP-N-acetyl-alpha-D-glucosamine <=> UDP-N-acetyl-D-mannosamine (R00420, EC 5.1.3.14). Catalysed by UDP-N-acetylglucosamine 2-epimerase (non-hydrolysing): CFK37_07845.
* UDP-glucose <=> UDP-alpha-D-galactose (R00291, EC 5.1.3.2). Catalysed by UDP-glucose 4-epimerase: galE (CFK37_08425), galE (CFK37_16945).
* alpha-D-Glucose 6-phosphate <=> D-Fructose 6-phosphate (R13199, EC 5.3.1.9). Catalysed by glucose-6-phosphate isomerase: CFK37_12335.
* D-Fructose => D-Fructose 6-phosphate. ATP + D-Fructose <=> ADP + D-Fructose 6-phosphate (R00760, EC 2.7.1.4). Catalysed by fructokinase: CFK37_10295.

Modules complete in this genome:
* UDP-Glc biosynthesis, Glc => UDP-Glc (M00549)
* UDP-Gal biosynthesis, Gal => UDP-Gal (M00554)
* UDP-GlcNAc biosynthesis, prokaryotes, Fru-6P => UDP-GlcNAc (M00909)
* UDP-MurNAc biosynthesis, Fru-6P => UDP-MurNAc (M00995)
